Transport, extracellular in an organism or community that the file does not name
Subsystem of SRR9275068.asm1 (Gibbons-Lab/2021_microbiome_course_data), a genome-scale metabolic model of an organism or community that the file does not name. It holds 44 reactions and 28 genes.
The model file names no subsystems; reactions are grouped by the subsystem or pathway that their identifiers have in BiGG, VMH, KEGG or MetaCyc, so a group may be only a fragment of its pathway.

reaction | equation | compartment | EC | gene rule | PMID
L arabinitol transport via passive diffusion | L Arabinitol [extracellular space] ⇌ L Arabinitol [cytosol] | several | - | - | -
4 aminobutyrate reversible transport in via proton symport | 4-Aminobutanoate [extracellular space] + H+ [extracellular space] → 4-Aminobutanoate [cytosol] + H+ [cytosol] | several | - | k141_31_163 | -
Acetaldehyde reversible transport | Acetaldehyde [extracellular space] ⇌ Acetaldehyde [cytosol] | several | - | none (spontaneous) | -
N-acetyl-D-mannosamine transport via PTS | N-Acetyl-D-mannosamine [extracellular space] + Phosphoenolpyruvate [cytosol] → N-Acetyl-D-mannosamine 6-phosphate [cytosol] + Pyruvate [cytosol] | several | - | k141_36_48 | -
N-acetylneuraminate proton symport | N-Acetylneuraminate [extracellular space] + H+ [extracellular space] → N-Acetylneuraminate [cytosol] + H+ [cytosol] | several | - | k141_36_11 | -
2 oxoglutarate reversible transport via symport | 2-Oxoglutarate [extracellular space] + H+ [extracellular space] → 2-Oxoglutarate [cytosol] + H+ [cytosol] | several | - | k141_12_18 or k141_14_24 | -
L alanine reversible transport via proton symport | L-Alanine [extracellular space] + H+ [extracellular space] → L-Alanine [cytosol] + H+ [cytosol] | several | - | k141_31_124 or k141_9_20 | -
Alanine-Sodium symporter | L-Alanine [extracellular space] + Sodium [extracellular space] → L-Alanine [cytosol] + Sodium [cytosol] | several | - | k141_39_192 or k141_8_38 or k141_9_20 | -
L arganine reversible transport via proton symport | L-Arginine [extracellular space] + H+ [extracellular space] → L-Arginine [cytosol] + H+ [cytosol] | several | - | k141_31_163 or k141_39_192 | -
ARGtiDF | L-Arginine [extracellular space] ⇌ L-Arginine [cytosol] | several | - | k141_39_192 or k141_8_38 | -
Benzoate transport (diffusion) | Benzoate [extracellular space] ⇌ Benzoate [cytosol] | several | - | none (spontaneous) | -
CAATPS | ATP [cytosol] + 2 Calcium [cytosol] + H2O [cytosol] → ADP [cytosol] + 2 Calcium [extracellular space] + H+ [extracellular space] + Phosphate [cytosol] | several | - | k141_39_77 | -
CO2 transporter via diffusion | CO2 [extracellular space] ⇌ CO2 [cytosol] | several | - | none (spontaneous) | -
Deoxyribose transport via ABC system | ATP [cytosol] + Deoxyribose [extracellular space] + H2O [cytosol] → ADP [cytosol] + Deoxyribose [cytosol] + H+ [cytosol] + Phosphate [cytosol] | several | - | k141_14_1 and k141_14_4 and k141_46_32 | -
Ethanolamine transport via diffusion  extracellular | Ethanolamine [extracellular space] ⇌ Ethanolamine [cytosol] | several | - | - | -
Iron  II  transport | Fe2+ [extracellular space] → Fe2+ [cytosol] | several | - | k141_31_26 | -
Transport of N-Formimidoyl-L-Glutamate | N-Formimidoyl-L-glutamate [cytosol] ⇌ N-Formimidoyl-L-glutamate [extracellular space] | several | - | - | -
L glutamine reversible transport via proton symport | L-Glutamine [extracellular space] + H+ [extracellular space] → L-Glutamine [cytosol] + H+ [cytosol] | several | - | k141_31_124 | -
Glyceraldehyde facilitated diffusion | D-Glyceraldehyde [extracellular space] ⇌ D-Glyceraldehyde [cytosol] | several | - | k141_36_49 | -
Glycolate transport via diffusion | Glycolate [extracellular space] ⇌ Glycolate [cytosol] | several | - | - | -
Glycerol transport via channel | Glycerol [cytosol] ⇌ Glycerol [extracellular space] | several | - | k141_36_49 | -
Glycine reversible transport via proton symport | Glycine [extracellular space] + H+ [extracellular space] → Glycine [cytosol] + H+ [cytosol] | several | - | k141_31_124 or k141_9_20 or k141_9_24 | -
Guanine reversible transport via proton symport | Guanine [extracellular space] + H+ [extracellular space] → Guanine [cytosol] + H+ [cytosol] | several | - | k141_7_7 | -
H2O transport via diffusion | H2O [extracellular space] ⇌ H2O [cytosol] | several | - | k141_31_100 or k141_36_49 (can also be spontaneous) | -
Hypoxanthine reversible transport via proton symport | H+ [extracellular space] + Hypoxanthine [extracellular space] → H+ [cytosol] + Hypoxanthine [cytosol] | several | - | k141_7_7 | -
Potassium reversible transport  via proton symport | H+ [extracellular space] + Potassium [extracellular space] → H+ [cytosol] + Potassium [cytosol] | several | - | k141_39_85 or k141_39_86 or (k141_39_85 and k141_39_86) | -
L lysine reversible transport via proton symport | H+ [extracellular space] + L-Lysine [extracellular space] → H+ [cytosol] + L-Lysine [cytosol] | several | - | k141_31_163 | -
LYStiDF | L-Lysine [extracellular space] ⇌ L-Lysine [cytosol] | several | - | k141_31_124 or k141_31_163 or k141_39_192 or k141_8_38 | -
Maltotetraose transport via ABC system | ATP [cytosol] + H2O [cytosol] + Maltotetraose [extracellular space] → ADP [cytosol] + H+ [cytosol] + Maltotetraose [cytosol] + Phosphate [cytosol] | several | 3.6.3 | k141_38_9 | -
Maltose transport in via proton symport | H+ [extracellular space] + Maltose [extracellular space] → H+ [cytosol] + Maltose [cytosol] | several | - | k141_36_11 | -
D mannose transport in via proton symport | H+ [extracellular space] + D-Mannose [extracellular space] → H+ [cytosol] + D-Mannose [cytosol] | several | - | k141_36_11 or k141_38_17 | -
Sodium proton antiporter  HNA is 11 | H+ [extracellular space] + Sodium [cytosol] → H+ [cytosol] + Sodium [extracellular space] | several | - | k141_24_5 or k141_55_23 | -
Ammonia reversible transport | Ammonium [extracellular space] ⇌ Ammonium [cytosol] | several | - | k141_20_24 | -
Phosphate reversible transport via symport | H+ [extracellular space] + Phosphate [extracellular space] → H+ [cytosol] + Phosphate [cytosol] | several | - | k141_53_27 | -
L proline reversible transport via proton symport | H+ [extracellular space] + L-Proline [extracellular space] → H+ [cytosol] + L-Proline [cytosol] | several | - | k141_13_79 or k141_14_24 or k141_9_24 | -
Na+/Proline-L symporter | Sodium [extracellular space] + L-Proline [extracellular space] → Sodium [cytosol] + L-Proline [cytosol] | several | - | k141_13_79 | -
Pyridoxine transport via diffusion | Pyridoxine [extracellular space] ⇌ Pyridoxine [cytosol] | several | - | - | -
Spermidine transport in via proton antiport | H+ [extracellular space] + Spermidine [cytosol] → H+ [cytosol] + Spermidine [extracellular space] | several | - | - | -
Sucrose transport in via proton symport | H+ [extracellular space] + Sucrose [extracellular space] → H+ [cytosol] + Sucrose [cytosol] | several | - | k141_36_11 | -
Uracil transport via facilated diffusion | Uracil [extracellular space] ⇌ Uracil [cytosol] | several | - | k141_53_21 | -
Urea transport via facilitate diffusion | Urea [extracellular space] ⇌ Urea [cytosol] | several | - | k141_36_49 | -
Ornithine transport via diffusion | Ornithine [extracellular space] ⇌ Ornithine [cytosol] | several | - | k141_39_192 or k141_8_38 | -
Putrescine/ornithine antiporter | Ornithine [cytosol] + Putrescine [extracellular space] ⇌ Ornithine [extracellular space] + Putrescine [cytosol] | several | - | k141_8_38 | -
Orntithine reversible transport in via proton symport | H+ [extracellular space] + Ornithine [extracellular space] → H+ [cytosol] + Ornithine [cytosol] | several | - | k141_31_163 | -